Steroid biosynthesis in Saccharomyces cerevisiae S288C
Subsystem of Model Exported from COBRA Toolbox (hongzhonglu/yeast_GEM_multi_omics_analysis), a genome-scale metabolic model of Saccharomyces cerevisiae S288C. It holds 21 reactions and 16 genes.

- oleoyl-CoA + ergosterol => CoA + ergosteryl oleate in the cytoplasm. acyl-CoA:sterol acyltransferase (oleoyl-CoA:ergosterol), ER membrane, encoded by ARE1 or ARE2. rxnDirection curated (PR #227)
- ergosta-5,7,22,24(28)-tetraen-3beta-ol + H+ + NADPH => ergosterol + NADP(+) in the cytoplasm. C-s24 sterol reductase, encoded by ERG4.
- (S)-2,3-epoxysqualene => lanosterol in the cytoplasm. lanosterol synthase, encoded by ERG7.
- 2 H+ + lanosterol + 3 NADPH + 3 oxygen => 4,4-dimethyl-5alpha-cholesta-8,14,24-trien-3beta-ol + formate + 4 H2O + 3 NADP(+) in the cytoplasm. cytochrome P450 lanosterol 14-alpha-demethylase (NADP), encoded by ERG11 and NCP1.
- 4,4-dimethyl-5alpha-cholesta-8,14,24-trien-3beta-ol + H+ + NADPH => 14-demethyllanosterol + NADP(+) in the cytoplasm. C-14 sterol reductase, encoded by ERG24.
- 14-demethyllanosterol + 5 H+ + 3 oxygen + 6 Ferrocytochrome b5 => 4beta-methylzymosterol-4alpha-carboxylic acid + 4 H2O + 6 Ferricytochrome b5 in the cytoplasm. C-4 sterol methyl oxidase (4,4-dimethylzymosterol), encoded by ERG25. model.S(601,217) curated (PR #222)
- 4beta-methylzymosterol-4alpha-carboxylic acid + NAD => 3-dehydro-4-methylzymosterol + CO2 + NADH in the cytoplasm. C-3 sterol dehydrogenase (4-methylzymosterol), encoded by ERG26. model.S(601,211) curated (PR #222)
- 3-dehydro-4-methylzymosterol + H+ + NADPH => 4alpha-methylzymosterol + NADP(+) in the cytoplasm. C-3 sterol keto reductase (4-methylzymosterol), encoded by ERG27.
- 4alpha-methylzymosterol + H+ + NADPH + oxygen => H2O + NADP(+) + zymosterol intermediate 1a in the cytoplasm. C-4 methyl sterol oxidase, encoded by ERG25.
- NADP(+) + zymosterol intermediate 1c => CO2 + NADPH + zymosterol intermediate 2 in the cytoplasm. C-3 sterol dehydrogenase, encoded by ERG26. model.S(601,210) curated (PR #222)
- H+ + NADPH + zymosterol intermediate 2 => NADP(+) + zymosterol in the cytoplasm. C-3 sterol keto reductase (zymosterol), encoded by ERG27.
- S-adenosyl-L-methionine + zymosterol => fecosterol + H+ + S-adenosyl-L-homocysteine in the cytoplasm. S-adenosyl-methionine delta-24-sterol-c-methyltransferase, encoded by ERG6.
- fecosterol => episterol in the cytoplasm. C-8 sterol isomerase, encoded by ERG2.
- episterol + H+ + NADPH + oxygen => ergosta-5,7,24(28)-trien-3beta-ol + 2 H2O + NADP(+) in the cytoplasm. C-5 sterol desaturase, encoded by ERG3.
- ergosta-5,7,24(28)-trien-3beta-ol + H+ + NADPH + oxygen => ergosta-5,7,22,24(28)-tetraen-3beta-ol + 2 H2O + NADP(+) in the cytoplasm. C-22 sterol desaturase (NADP), encoded by ERG5.
- oxygen + S-adenosyl-L-methionine + zymosterol => ergosta-5,7,22,24(28)-tetraen-3beta-ol + H+ + 2 H2O + S-adenosyl-L-homocysteine in the cytoplasm. cholestenol delta-isomerase, lumped reaction, no gene assigned.
- H+ + NADPH + oxygen + zymosterol intermediate 1a => 2 H2O + NADP(+) + zymosterol intermediate 1b in the cytoplasm. C-4 methyl sterol oxidase, encoded by ERG25.
- NADPH + oxygen + zymosterol intermediate 1b => H2O + NADP(+) + zymosterol intermediate 1c in the cytoplasm. C-4 methyl sterol oxidase, encoded by ERG25. model.S(601,216) curated (PR #222)
- H+ + NADH + oxygen + squalene => (S)-2,3-epoxysqualene + H2O + NAD in the cytoplasm. squalene epoxidase (NAD), encoded by ERG1.
- H+ + NADPH + oxygen + squalene => (S)-2,3-epoxysqualene + H2O + NADP(+) in the cytoplasm. squalene epoxidase (NADP), encoded by ERG1.
- 2 farnesyl diphosphate + H+ + NADPH => 2 diphosphate + NADP(+) + squalene in the cytoplasm. squalene synthase, encoded by ERG9.